One subsystem of MEint11576Balanced (celawson87/reverseEcology), a genome-scale metabolic model of an organism or community that the file does not name: 4 reactions and 2 genes.

1. 1D-myo-Inositol 3-phosphate phosphahydrolase, EC 3.1.3.25
   H2O + Inositol 3-phosphate => H+ + Phosphate + L-Inositol  (cytoplasm)
   Genes: kb|g.236129.CDS.327

2. myo-Inositol 4-phosphate phosphahydrolase, EC 3.1.3.25
   H2O + Inositol 4-phosphate => H+ + Phosphate + L-Inositol  (cytoplasm)
   Genes: kb|g.236129.CDS.327

3. myo-Inositol 1-phosphate phosphahydrolase, EC 3.1.3.25
   H2O + Inositol 1-phosphate => H+ + Phosphate + L-Inositol  (cytoplasm)
   Genes: kb|g.236129.CDS.327

4. 1L-myo-Inositol-1-phosphate lyase (isomerizing), EC 5.5.1.4
   Inositol 1-phosphate <=> D-glucose-6-phosphate  (cytoplasm)
   Genes: kb|g.236129.CDS.974

Genes: kb|g.236129.CDS.327, kb|g.236129.CDS.974

Subsystem: Di-Inositol-Phosphate biosynthesis